One subsystem of The Consensus Genome-Scale Metabolic Model of Yeast (hongzhonglu/digital_cell_course), a genome-scale metabolic model of Saccharomyces cerevisiae S288C: 9 reactions and 9 genes.

1. indole-3-pyruvate decarboxylase, EC 4.1.1.-, 4.1.1.1, 4.1.1.43, 4.1.1.74
   H+ + indole-3-pyruvate -> CO2 + indol-3-ylacetaldehyde  (cytoplasm)
   Genes: PDC6 or PDC1 or PDC5
   Evidence: PMID 12902239

2. aldehyde dehydrogenase (indole-3-acetaldehyde, NADP), EC 1.2.1.4
   H2O + indol-3-ylacetaldehyde + NADP(+) -> 2 H+ + indole-3-acetate + NADPH  (cytoplasm)
   Genes: ALD6

3. L-tryptophan:oxygen 2,3-oxidoreductase (decyclizing), EC 1.13.11.52
   L-tryptophan + oxygen -> N-formyl-L-kynurenine  (cytoplasm)
   Genes: BNA2
   Evidence: PMID 12062417

4. N-formyl-L-kynurenine amidohydrolase, EC 3.5.1.9
   H2O + N-formyl-L-kynurenine -> formate + H+ + L-kynurenine  (cytoplasm)
   Genes: BNA7
   Evidence: PMID 18205391

5. kynurenine 3-monooxygenase, EC 1.14.13.9
   H+ + L-kynurenine + NADPH + oxygen -> 3-hydroxy-L-kynurenine + H2O + NADP(+)  (cytoplasm)
   Genes: BNA4
   Evidence: PMID 12062417

6. 3-hydroxy-L-kynurenine hydrolase, EC 3.7.1.3
   3-hydroxy-L-kynurenine + H2O -> 3-hydroxyanthranilate + H+ + L-alanine  (cytoplasm)
   Genes: BNA5
   Note: model.S(601,40) curated (PR #222)

7. 3-hydroxyanthranilate 3,4-dioxygenase, EC 1.13.11.6
   3-hydroxyanthranilate + oxygen -> 2-amino-3-carboxymuconate-6-semialdehyde  (cytoplasm)
   Genes: BNA1
   Evidence: PMID 9539135
   Note: KEGG ID curated (PR #220) | model.S(601,42) curated (PR #222)

8. spontaneous 2-amino-3-carboxymuconate-6-semialdehyde to quinolinate
   2-amino-3-carboxymuconate-6-semialdehyde -> H+ + H2O + quinolinate  (cytoplasm)
   Evidence: PMID 18205391
   Note: model.S(601,849) curated (PR #222)

9. spontaneous kynurenic acid to quinaldic acid
   2 H+ + NADPH + kynurenic acid -> H2O + NADP(+) + quinaldic acid  (cytoplasm)
   Evidence: PMID 18205391
   Note: MetaNetX ID curated (PR #220) | KEGG ID curated (PR #220) | model.S(951,848) curated (PR #222) | model.S(955,848) curated (PR #222) | model.S(610,848) curated (PR #222) | model.S(601,848) curated (PR #222)

Genes: BNA5, BNA1, ALD6, PDC6, PDC1, PDC5, BNA4, BNA2, BNA7

Subsystem: Tryptophan metabolism